A KEGG organism pathway
Organism: Blochmannia endosymbiont of Polyrhachis (Hedomyrma) turneri 675 (Prokaryotes > Bacteria > Enterobacteria > Blochmanniella)
The steps and any description are KEGG's general ones. This genome's genes are matched to them by orthology.

## Reaction sequence 1
Step 1: 5-Phospho-alpha-D-ribose 1-diphosphate <=> 1-(5-Phospho-D-ribosyl)-ATP. 1-(5-Phospho-D-ribosyl)-ATP + Diphosphate <=> ATP + 5-Phospho-alpha-D-ribose 1-diphosphate (R01071, EC 2.4.2.17). Catalysed by ATP phosphoribosyltransferase: hisG (BTURN675_456).
Step 2: 1-(5-Phospho-D-ribosyl)-ATP => Phosphoribosyl-AMP. 1-(5-Phospho-D-ribosyl)-ATP + H2O <=> Phosphoribosyl-AMP + Diphosphate (R04035, EC 3.6.1.31). Catalysed by phosphoribosyl-AMP cyclohydrolase / phosphoribosyl-ATP pyrophosphohydrolase: hisI (BTURN675_463).
Step 3: Phosphoribosyl-AMP => 5-(5-Phospho-D-ribosylaminoformimino)-1-(5-phosphoribosyl)-imidazole-4-carboxamide. Phosphoribosyl-AMP + H2O <=> 5-(5-Phospho-D-ribosylaminoformimino)-1-(5-phosphoribosyl)-imidazole-4-carboxamide (R04037, EC 3.5.4.19). Catalysed by phosphoribosyl-AMP cyclohydrolase / phosphoribosyl-ATP pyrophosphohydrolase: hisI.
Step 4: 5-(5-Phospho-D-ribosylaminoformimino)-1-(5-phosphoribosyl)-imidazole-4-carboxamide <=> N-(5'-Phospho-D-1'-ribulosylformimino)-5-amino-1-(5''-phospho-D-ribosyl)-4-imidazolecarboxamide (R04640, EC 5.3.1.16). Catalysed by phosphoribosylformimino-5-aminoimidazole carboxamide ribotide isomerase: hisA (BTURN675_461).
Step 5: N-(5'-Phospho-D-1'-ribulosylformimino)-5-amino-1-(5''-phospho-D-ribosyl)-4-imidazolecarboxamide => D-erythro-1-(Imidazol-4-yl)glycerol 3-phosphate. N-(5'-Phospho-D-1'-ribulosylformimino)-5-amino-1-(5''-phospho-D-ribosyl)-4-imidazolecarboxamide + L-Glutamine <=> D-erythro-1-(Imidazol-4-yl)glycerol 3-phosphate + 1-(5'-Phosphoribosyl)-5-amino-4-imidazolecarboxamide + L-Glutamate (R04558, EC 4.3.2.10). Catalysed by imidazole glycerol-phosphate synthase subunit HisF: hisF (BTURN675_462); imidazole glycerol-phosphate synthase subunit HisH: hisH (BTURN675_460).
Step 6: D-erythro-1-(Imidazol-4-yl)glycerol 3-phosphate => 3-(Imidazol-4-yl)-2-oxopropyl phosphate. D-erythro-1-(Imidazol-4-yl)glycerol 3-phosphate <=> 3-(Imidazol-4-yl)-2-oxopropyl phosphate + H2O (R03457, EC 4.2.1.19). Catalysed by imidazoleglycerol-phosphate dehydratase / histidinol-phosphatase: hisB (BTURN675_459).
Step 7: 3-(Imidazol-4-yl)-2-oxopropyl phosphate <=> L-Histidinol phosphate. L-Histidinol phosphate + 2-Oxoglutarate <=> 3-(Imidazol-4-yl)-2-oxopropyl phosphate + L-Glutamate (R03243, EC 2.6.1.9). Catalysed by histidinol-phosphate aminotransferase: hisC (BTURN675_458).
Step 8: L-Histidinol phosphate => L-Histidinol. L-Histidinol phosphate + H2O <=> L-Histidinol + Orthophosphate (R03013, EC 3.1.3.15). Catalysed by imidazoleglycerol-phosphate dehydratase / histidinol-phosphatase: hisB.
Step 9: L-Histidinol => L-Histidinal. L-Histidinol + NAD+ <=> L-Histidinal + NADH + H+ (R03012, EC 1.1.1.23). Catalysed by histidinol dehydrogenase: hisD (BTURN675_457).
Step 10: L-Histidinal => L-Histidine. L-Histidinal + H2O + NAD+ <=> L-Histidine + NADH + H+ (R01163, EC 1.1.1.23). Catalysed by histidinol dehydrogenase: hisD.

Name of this pathway: Histidine metabolism - Blochmannia endosymbiont of Polyrhachis (Hedomyrma) turneri 675
KEGG pathway bed00340
Class: Metabolism > Amino acid metabolism

## Modules complete in this genome
Histidine biosynthesis, PRPP => histidine (M00026)
